Dioxin degradation in Thermincola potens (strain JR)
Subsystem of Path2Models BMID000000141708, a genome-scale metabolic model of Thermincola potens (strain JR). It holds 1 reaction and 3 genes.
The model assigns no subsystems; reactions are grouped by the KEGG pathway of their KEGG reaction, so a group may be only a fragment of its pathway. Arrows are two-way because the pipeline did not curate directions.

1. acetaldehyde:NAD+ oxidoreductase (CoA-acetylating) (MNXR353_i), EC 1.2.1.10
   H(+) + NADH(2-) + acetyl-CoA(4-) ⇌ CoA + acetaldehyde + NAD(+)  (intracellular)
   Genes: TherJR_1111 or MetaCyc_GHIM_54_MONOMER or MetaCyc_GHIM_655_MONOMER
   KEGG R00228